AGORA2 Staphylococcus aureus M1544: Tetrahydrobiopterin metabolism
Organism: Staphylococcus aureus M1544
3 reactions and 2 genes.

- 6,7-dihydrobiopterin + H+ + NADH => NAD+ + 5,6,7,8-tetrahydrobiopterin in the cytosol. 6, 7-Dihydropteridine Reductase (EC 1.5.1.34), encoded by UEK_RS05125. MetaNetX MNXR97436.
- GTP + H2O => 7,8-dihydroneopterin 3-triphosphate(4-) + Formate + H+ in the cytosol. GTP Cyclohydrolase I (EC 3.5.4.16), encoded by 1158502.3.491_2.peg. Rhea 17476; KEGG R00424; MetaNetX MNXR100453.
- 6,7-dihydrobiopterin + H+ + NADPH => NADP+ + 5,6,7,8-tetrahydrobiopterin in the cytosol. NADPH:6, 7-Dihydropteridine Oxidoreductase Ec:1.5.1.34, encoded by UEK_RS05125. MetaNetX MNXR105334.

Genes: UEK_RS05125, 1158502.3.491_2.peg